KBase model GCF_000024785.1: Pyrimidine metabolism
Organism: Gordonia bronchialis DSM 43247
31 reactions and 33 genes.
The model file names no subsystems; reactions are grouped by the subsystem or pathway that their identifiers have in BiGG, VMH, KEGG or MetaCyc, so a group may be only a fragment of its pathway.

- ATP + CMP + H+ <-> ADP + CDP in the cytosol. ATP:CMP phosphotransferase (EC 2.7.4.14, 2.7.4.25), encoded by GBRO_RS02155 and GBRO_RS13980.
- CDP + trdrd -> H2O + dCDP + trdox in the cytosol. 2'-Deoxycytidine diphosphate:oxidized-thioredoxin 2'-oxidoreductase (EC 1.17.4.1), encoded by GBRO_RS16370 and GBRO_RS16375 and GBRO_RS16365.
- ATP + dCDP <-> ADP + dCTP in the cytosol. ATP:dCDP phosphotransferase (EC 2.7.4.6), encoded by GBRO_RS10190.
- ATP + H+ + dCMP <-> ADP + dCDP in the cytosol. ATP:dCMP phosphotransferase (EC 2.7.4.14, 2.7.4.25), encoded by GBRO_RS02155 and GBRO_RS13980.
- NADPH + H+ + trdox <-> NADP + trdrd in the cytosol. NADPH:oxidized-thioredoxin oxidoreductase (EC 1.6.4.5, 1.8.1.9), encoded by GBRO_RS22050 and GBRO_RS23745 and GBRO_RS24055 and GBRO_RS03940.
- UDP + trdrd -> H2O + dUDP + trdox in the cytosol. 2'-Deoxyuridine 5'-diphosphate:oxidized-thioredoxin 2'-oxidoreductase (EC 1.17.4.1), encoded by GBRO_RS16370 and GBRO_RS16375 and GBRO_RS16365.
- ATP + dUDP <-> ADP + dUTP in the cytosol. ATP:dUDP phosphotransferase (EC 2.7.4.6), encoded by GBRO_RS10190.
- H2O + dUTP -> PPi + 2 H+ + dUMP in the cytosol. dUTP nucleotidohydrolase (EC 3.6.1.19, 3.6.1.23), encoded by GBRO_RS11175.
- ATP + Deoxyuridine <-> ADP + H+ + dUMP in the cytosol. ATP:deoxyuridine 5'-phosphotransferase (EC 2.7.1.21), encoded by GBRO_RS14450.
- 5-10-Methylenetetrahydrofolate + dUMP -> dTMP + Dihydrofolate in the cytosol. 5,10-Methylenetetrahydrofolate:dUMP C-methyltransferase (EC 2.1.1.45), encoded by GBRO_RS10800.
- ATP + Thymidine <-> ADP + H+ + dTMP in the cytosol. ATP:thymidine 5'-phosphotransferase (EC 2.7.1.21), encoded by GBRO_RS14450.
- ATP + H+ + dTMP <-> ADP + dTDP in the cytosol. ATP:dTMP phosphotransferase (EC 2.7.4.12, 2.7.4.13, 2.7.4.9), encoded by GBRO_RS18105.
- ATP + dTDP <-> ADP + TTP in the cytosol. ATP:dTDP phosphotransferase (EC 2.7.4.6), encoded by GBRO_RS10190.
- ATP + CDP <-> ADP + CTP in the cytosol. ATP:CDP phosphotransferase (EC 2.7.4.6), encoded by GBRO_RS10190.
- ATP + NH3 + UTP <-> ADP + Phosphate + CTP + 2 H+ in the cytosol. UTP:ammonia ligase(ADP-forming) (EC 6.3.4.2), encoded by GBRO_RS14015.
- PRPP + Orotate -> PPi + H+ + Orotidylic acid in the cytosol. Orotidine-5'-phosphate:diphosphate phospho-alpha-D-ribosyl-transferase (EC 2.4.2.10), encoded by GBRO_RS20205.
- H+ + Orotidylic acid -> CO2 + UMP in the cytosol. orotidine-5'-phosphate carboxy-lyase (UMP-forming) (EC 4.1.1.23), encoded by GBRO_RS11640.
- ATP + H+ + UMP -> ADP + UDP in the cytosol. ATP:UMP phosphotransferase (EC 2.7.4.14, 2.7.4.22, 2.7.4.4), no gene assigned.
- H2O + S-Dihydroorotate <-> H+ + N-Carbamoyl-L-aspartate in the cytosol. (S)-Dihydroorotate amidohydrolase (EC 3.5.2.3), encoded by GBRO_RS11620.
- ITP + Cytidine <-> CMP + H+ + IDP in the cytosol. ITP:cytidine 5'-phosphotransferase (EC 2.7.1.48), encoded by GBRO_RS02155 and GBRO_RS13980.
- Phosphate + Thymidine <-> Thymine + deoxyribose-1-phosphate in the cytosol. thymidine:phosphate deoxy-alpha-D-ribosyltransferase (EC 2.4.2.2, 2.4.2.4), encoded by GBRO_RS08765.
- Phosphate + Deoxyuridine <-> Uracil + deoxyribose-1-phosphate in the cytosol. deoxyuridine:orthophosphate 2-deoxy-D-ribosyltransferase (EC 2.4.2.1, 2.4.2.23, 2.4.2.3), encoded by GBRO_RS08805.
- Uracil + ribose-5-phosphate -> H2O + Pseudouridine 5'-phosphate in the cytosol. uracil hydro-lyase (adding D-ribose 5-phosphate;pseudouridine-5'-phosphate-forming) (EC 3.2.-.-, 4.2.1.70), encoded by (GBRO_RS10705 and GBRO_RS18240) or (GBRO_RS14880 and GBRO_RS13985).
- Uracil + PRPP -> PPi + H+ + UMP in the cytosol. UMP:diphosphate phospho-alpha-D-ribosyltransferase (EC 2.4.2.9), encoded by GBRO_RS11610 and GBRO_RS08790 and GBRO_RS13480.
- H2O + UppppU -> UTP + H+ + UMP in the cytosol. P1,P4-bis(5'-uridyl)-tetraphosphate uridylohydrolase (EC 3.6.1.17), encoded by GBRO_RS23930 and GBRO_RS09845.
- H2O + ATP + L-Glutamine + UTP -> ADP + Phosphate + L-Glutamate + CTP + 2 H+ in the cytosol. UTP:L-glutamine amido-ligase (ADP-forming) (EC 6.3.4.2), encoded by GBRO_RS14015.
- ATP + UDP <-> ADP + UTP in the cytosol. ATP:UDP phosphotransferase (EC 2.7.4.6), encoded by GBRO_RS10190.
- H2O + 2 ATP + L-Glutamine + H2CO3 -> 2 ADP + Phosphate + L-Glutamate + 2 H+ + Carbamoylphosphate in the cytosol. hydrogen-carbonate:L-glutamine amido-ligase (ADP-forming, carbamate-phosphorylating) (EC 6.3.5.5), encoded by GBRO_RS11635 and GBRO_RS11630.
- L-Aspartate + Carbamoylphosphate -> Phosphate + H+ + N-Carbamoyl-L-aspartate in the cytosol. Carbamoyl-phosphate:L-aspartate carbamoyltransferase (EC 2.1.3.2), encoded by GBRO_RS11615.
- H2O + H+ + Deoxycytidine -> NH3 + Deoxyuridine in the cytosol. Deoxycytidine aminohydrolase (EC 3.5.4.14, 3.5.4.5), encoded by GBRO_RS08760.
- H2O + H+ + Cytidine -> NH3 + Uridine in the cytosol. Cytidine aminohydrolase (EC 3.5.4.5), encoded by GBRO_RS08760.

Genes: GBRO_RS02155, GBRO_RS13980, GBRO_RS10190, GBRO_RS11640, GBRO_RS20205, GBRO_RS11620, GBRO_RS08765, GBRO_RS14450, GBRO_RS10705, GBRO_RS18240, GBRO_RS14880, GBRO_RS13985, GBRO_RS11610, GBRO_RS08790, GBRO_RS13480, GBRO_RS14015, GBRO_RS11615, GBRO_RS23930, GBRO_RS09845, GBRO_RS11635, GBRO_RS11630, GBRO_RS08760, GBRO_RS16370, GBRO_RS16375, GBRO_RS16365, GBRO_RS08805, GBRO_RS11175, GBRO_RS18105, GBRO_RS22050, GBRO_RS23745, GBRO_RS24055, GBRO_RS03940, GBRO_RS10800